One subsystem of blankName (saracardoso/Metabolic_Models), a genome-scale metabolic model of Homo sapiens: 21 reactions and 24 genes.

- AMP + phytanoyl-CoA + PPi <-> ATP + CoA + phytanic acid in the cytosol. MAR03480 (EC 6.2.1.24), encoded by SLC27A2. PMID 11356164, 11356164. KEGG R03631; MetaNetX MNXR103785, MNXR108311.
- AMP + phytanoyl-CoA + PPi <-> ATP + CoA + phytanic acid in the peroxisome. MAR03482 (EC 6.2.1.24), encoded by SLC27A2. PMID 11356164, 11356164, 10198260. KEGG R03631; MetaNetX MNXR108311.
- AKG + O2 + phytanoyl-CoA -> 2-hydroxyphytanoyl-CoA + CO2 + succinate in the peroxisome. MAR03484 (EC 1.14.11.18), encoded by PHYH. PMID 8954107, 8954107, 16186124, 11555634. KEGG R05722; MetaNetX MNXR109782.
- 2-hydroxyphytanoyl-CoA -> 2(S)-pristanal + formyl-CoA in the peroxisome. MAR03486 (EC 4.1.-.-), encoded by HACL1 or KRTAP11-1. PMID 10468558, 10468558, 9166898. MetaNetX MNXR118525. Closed in the default model.
- 2(S)-pristanal + H2O + NAD+ -> (2R,6S,10S)-pristanate + 2 H+ + NADH in the peroxisome. MAR03488 (EC 1.14.11.18), encoded by PHYH. PMID 9662422, 9662422, 11356164, 11356164. MetaNetX MNXR95747.
- (2R,6S,10S)-pristanate + ATP + CoA <-> (2S)-pristanoyl-CoA + AMP + PPi in the peroxisome. MAR03489 (EC 6.2.1.3), encoded by ACSL4 or ACSBG1 or ACOT2 or ACSL3 or ACSBG2 or SLC27A2 or ACSL1 or ACSL6 or ACOT4 or ACSL5 or MEIKIN. PMID 11356164, 11356164.
- (2R)-pristanoyl-CoA <-> (2S)-pristanoyl-CoA in the peroxisome. MAR03491 (EC 5.1.99.4), encoded by AMACR. PMID 11060344, 11060359, 7649182. Rhea 40450, 40447; MetaNetX MNXR124916.
- (2S)-pristanoyl-CoA + O2 -> H2O2 + trans-2,3-dehydropristanoyl-CoA in the peroxisome. MAR03498 (EC 1.3.3.6), encoded by ACOX3 or ACOX1. PMID 11356164, 9271077, 11356164, 8387517, 8943006, 15599942. MetaNetX MNXR124340.
- H2O + trans-2,3-dehydropristanoyl-CoA -> 3-hydroxypristanoyl-CoA in the peroxisome. MAR03501 (EC 4.2.1.17), encoded by HADHA and EHHADH and ECI1 and ECI2. PMID 11060359, 16385454, 8902629, 9089413. MetaNetX MNXR124341.
- 3-hydroxypristanoyl-CoA + NAD+ -> 3-ketopristanoyl-CoA + H+ + NADH in the peroxisome. MAR03503 (EC 1.1.1.35, 1.1.1.211), encoded by ACAA1 and EHHADH and HSD17B4. PMID 11060359, 16385454, 8902629, 9089413.
- 3-ketopristanoyl-CoA + CoA -> 4,8,12-trimethyltridecanoyl-CoA + propanoyl-CoA in the peroxisome. MAR03505 (EC 2.3.1.154), encoded by ACAA1 and MYO5B. PMID 10706581, 16685654. KEGG R05330; MetaNetX MNXR109488.
- 4,8,12-trimethyltridecanoyl-CoA + O2 -> (4R,8R,12R)-trimethyl-(2E)-tridecenoyl-CoA + H2O2 in the peroxisome. MAR03506 (EC 1.3.3.6), encoded by ACOX3 or ACOX1. PMID 11356164, 9271077, 11356164, 9271077, 9469587.
- (4R,8R,12R)-trimethyl-(2E)-tridecenoyl-CoA + H2O -> 3(R)-hydroxy-(4R,8R,12R)-trimethyl-tridecanoyl-CoA in the peroxisome. MAR03508 (EC 4.2.1.17), encoded by HADHA and EHHADH and ECI1 and ECI2. PMID 11060359, 11060359.
- 3(R)-hydroxy-(4R,8R,12R)-trimethyl-tridecanoyl-CoA + NAD+ -> 3-oxo-(4R,8R,12R)-trimethyl-tridecanoyl-CoA + H+ + NADH in the peroxisome. MAR03509 (EC 1.1.1.35, 1.1.1.211), encoded by ACAA1 and EHHADH and HSD17B4. PMID 11060359, 11060359.
- 3-oxo-(4R,8R,12R)-trimethyl-tridecanoyl-CoA + CoA -> (2R,6R,10R)-trimethyl-hendecanoyl-CoA + acetyl-CoA in the peroxisome. MAR03510 (EC 2.3.1.16), encoded by ACAA1 and MYO5B. PMID 11060359, 11060359.
- (2R,6R,10R)-trimethyl-hendecanoyl-CoA -> (2S,6R,10R)-trimethyl-hendecanoyl-CoA in the peroxisome. MAR03511 (EC 5.1.99.4), encoded by AMACR. PMID 11060359, 11060359.
- (2S,6R,10R)-trimethyl-hendecanoyl-CoA + O2 -> (2S,6R,10R)-trimethyl-(2E)-hendecenoyl-CoA + H2O2 in the peroxisome. MAR03512 (EC 1.3.3.6), encoded by ACOX3 or ACOX1. PMID 11356164, 9271077, 11356164, 9271077.
- (2S,6R,10R)-trimethyl-(2E)-hendecenoyl-CoA + H2O -> 3(R)-hydroxy-(2S,6R,10)-trimethyl-hendecanoyl-CoA in the peroxisome. MAR03513 (EC 4.2.1.17), encoded by HADHA and EHHADH and ECI1 and ECI2. PMID 11060359, 11060359.
- 3(R)-hydroxy-(2S,6R,10)-trimethyl-hendecanoyl-CoA + NAD+ -> 3-oxo-(2S,6R,10R)-trimethyl-hendecanoyl-CoA + H+ + NADH in the peroxisome. MAR03514 (EC 1.1.1.35, 1.1.1.211), encoded by ACAA1 and EHHADH and HSD17B4. PMID 11060359, 11060359.
- 3-oxo-(2S,6R,10R)-trimethyl-hendecanoyl-CoA + CoA -> 4(R),8-dimethyl-nonanoyl-CoA + propanoyl-CoA in the peroxisome. MAR03515 (EC 2.3.1.154), encoded by ACAA1 and MYO5B. PMID 11060359, 11060359.
- (2R)-pristanoyl-CoA + AMP + PPi <-> ATP + CoA + pristanic acid in the peroxisome. MAR03493 (EC 6.2.1.-), encoded by SLC27A2. PMID 11356164, 11356164, 10198260. MetaNetX MNXR103786, MNXR123753.

Genes: SLC27A2, PHYH, HACL1, KRTAP11-1, ACSL4, ACSBG1, ACOT2, ACSL3, ACSBG2, ACSL1, ACSL6, ACOT4, ACSL5, MEIKIN, AMACR, ACOX3, ACOX1, HADHA, EHHADH, ECI1, ECI2, ACAA1, HSD17B4, MYO5B

Subsystem: Beta oxidation of phytanic acid (peroxisomal)